Fructose and mannose metabolism in an organism or community that the file does not name
Subsystem of M_xanthus_V3_hdca_efflux_Alone_C (BondonMickael/M_xanthus-E_coli-Predation), a genome-scale metabolic model of an organism or community that the file does not name. It holds 8 reactions and 9 genes.
The model file names no subsystems; reactions are grouped by the subsystem or pathway that their identifiers have in BiGG, VMH, KEGG or MetaCyc, so a group may be only a fragment of its pathway.

reaction | equation | compartment | EC | gene rule | PMID
rxn06578_c: Protein-N(pai)-phosphohistidine:sugar N(pai)-phosphotransferase | Protein N-pros-phosphohistidine + L-Sorbose ⇌ L-Sorbose 1P + Protein histidine | cytosol | 2.7.1.69 | MXAN_6533 | -
rxn01492_c: ATP:D-fructose-1-phosphate 6-phosphotransferase | ATP + D-fructose-1-phosphate → ADP + D-fructose-1,6-bisphosphate + H+ | cytosol | 2.7.1.56 | MXAN_2372 | -
rxn01620_c: L-Fuculose-1-phosphate lactaldehyde-lyase | L-Fuculose1-phosphate ⇌ Glycerone-phosphate + L-Lactaldehyde | cytosol | 4.1.2.17 | MXAN_6384 | -
rxn00634_c: D-Glucitol:NAD+ 2-oxidoreductase | NAD + Sorbitol ⇌ D-Fructose + H+ + NADH | cytosol | 1.1.1.14, 1.1.1.15 | MXAN_6159 | -
rxn01329_c: D-Mannose 6-phosphate 1,6-phosphomutase | D-mannose-6-phosphate ⇌ D-Mannose1-phosphate | cytosol | 5.4.2.8 | MXAN_6499 and MXAN_3503 | -
rxn00641_c: GTP:alpha-D-mannose-1-phosphate guanylyltransferase | GTP + D-Mannose1-phosphate → GDP-mannose + PPi | cytosol | 2.7.7.13 | MXAN_6501 | -
rxn00642_c: GDP-mannose 4,6-hydro-lyase (GDP-4-dehydro-6-deoxy-D-mannose-forming) [c] | GDP-mannose → GDP-4-dehydro-D-rhamnose + H2O | cytosol | 4.2.1.47 | MXAN_5327 and MXAN_5328 | -
rxn00640_c: GDP:D-mannose-1-phosphate guanylyltransferase | GDP + D-Mannose1-phosphate → GDP-mannose + Phosphate | cytosol | 2.7.7.22 | MXAN_6501 | -

Genes: MXAN_5327, MXAN_5328, MXAN_6501, MXAN_6533, MXAN_2372, MXAN_6384, MXAN_6159, MXAN_6499, MXAN_3503